Alternate Carbon Metabolism in Helicobacter cinaedi CCUG 18818 ATCC BAA 847
Subsystem of EMBL GEMs Helicobacter cinaedi CCUG 18818 ATCC BAA 847, a genome-scale metabolic model of Helicobacter cinaedi CCUG 18818 ATCC BAA 847. It holds 25 reactions and 18 genes.
The model file names no subsystems; reactions are grouped by the subsystem or pathway that their identifiers have in BiGG, VMH, KEGG or MetaCyc, so a group may be only a fragment of its pathway.

- 5-Dehydro-D-gluconate + H+ + NADPH ⇌ D-Gluconate + NADP+ in the cytosol. 5-dehydro-D-gluconate reductase (EC 1.1.1.69), encoded by WP_002956833.1.
- D-Ribulose 5-phosphate ⇌ D-Arabinose 5-phosphate in the cytosol. Arabinose-5-phosphate isomerase (EC 5.3.1.13), encoded by WP_002956041.1.
- N-Acetylneuraminate → N-Acetyl-D-mannosamine + Pyruvate in the cytosol. N-Acetylneuraminate lyase (EC 4.1.3.3), no gene assigned.
- N-Acetyl-D-mannosamine + ATP → N-Acetyl-D-mannosamine 6-phosphate + ADP + H+ in the cytosol. N-acetyl-D-mannosamine kinase (EC 2.7.1.60), no gene assigned.
- N-Acetyl-D-mannosamine 6-phosphate ⇌ N-Acetyl-D-glucosamine 6-phosphate in the cytosol. N-acetylmannosamine 6-phosphate epimerase (EC 5.1.3.9), no gene assigned.
- Methylisocitrate ⇌ Pyruvate + Succinate in the cytosol. Methylisocitrate lyase (EC 4.1.3.30), encoded by WP_002955457.1.
- Butanoyl-CoA + FAD + H2O + NAD+ → Acetoacetyl-CoA + FADH2 + H+ + NADH in the cytosol. Fatty acid oxidation (Butanoyl-CoA ), no gene assigned.
- ATP + D-Fructose 1-phosphate → ADP + D-Fructose 1,6-bisphosphate + H+ in the cytosol. Fructose-1-phosphate kinase (EC 2.7.1.56), no gene assigned.
- Glycerol 3-phosphate + NADP+ ⇌ Dihydroxyacetone phosphate + H+ + NADPH in the cytosol. Glycerol-3-phosphate dehydrogenase (NADP) (EC 1.1.1.94), encoded by WP_002955598.1.
- ATP + D-Galactose ⇌ ADP + Alpha-D-Galactose 1-phosphate + H+ in the cytosol. Galactokinase (EC 2.7.1.6), no gene assigned.
- L-Glutamate + Glyoxylate → 2-Oxoglutarate + Glycine in the cytosol. Glycine transaminase (EC 2.6.1.44), no gene assigned.
- H2O + L-Lactaldehyde + NAD+ → 2 H+ + L-Lactate + NADH in the cytosol. Lactaldehyde dehydrogenase (EC 1.2.1.22), no gene assigned.
- H+ + L-Lactaldehyde + NADH ⇌ (S)-Propane-1,2-diol + NAD+ in the cytosol. Lacaldehyde reductase (S-propane-1,2-diol forming) (EC 1.1.1.77), encoded by WP_015453443.1.
- H2O + Oxaloacetate + Propanoyl-CoA → 2-Methylcitrate + CoA + H+ in the cytosol. 2-methylcitrate synthase (EC 2.3.3.5), encoded by WP_002955456.1.
- 2-Methylcitrate → Cis-2-Methylaconitate + H2O in the cytosol. 2-methylcitrate dehydratase (EC 4.2.1.79), encoded by WP_002955455.1.
- Cis-2-Methylaconitate + H2O ⇌ Methylisocitrate in the cytosol. 2-methylisocitrate dehydratase (EC 4.2.1.99), no gene assigned.
- 2-Phosphoglycolate + H2O → Glycolate + Phosphate in the cytosol. Phosphoglycolate phosphatase (EC 3.1.3.18), encoded by WP_015453564.1.
- D-Glucose 1-phosphate ⇌ D-Glucose 6-phosphate in the cytosol. Phosphoglucomutase (EC 5.4.2.5), no gene assigned.
- D-Mannose 1-phosphate ⇌ D-Mannose 6-phosphate in the cytosol. Phosphomannomutase (EC 5.4.2.8), encoded by WP_002956409.1 or WP_002957196.1.
- D-Mannose 6-phosphate ⇌ D-Fructose 6-phosphate in the cytosol. Mannose-6-phosphate isomerase (EC 5.3.1.8), encoded by WP_002956409.1 or WP_014667611.1.
- H2O + Propanal + Ferredoxin (oxidized form 4:2) → 3 H+ + Propionate (n-C3:0) + Ferredoxin (reduced form 4:2) in the cytosol. Propanal:ferredoxin oxidoreductase, no gene assigned.
- 4-Methyl-2-oxopentanoate + CoA + Ferredoxin (oxidized form 4:2) ⇌ CO2 + H+ + Isovaleryl-CoA + Ferredoxin (reduced form 4:2) in the cytosol. 4-methyl-2-oxopentaoate dehydrogenase (ferredoxin), no gene assigned.
- ADP + Propanoyl phosphate ⇌ ATP + Propionate (n-C3:0) in the cytosol. Propionate kinase (EC 2.7.2.15), encoded by WP_002955882.1.
- Phosphate + Propanoyl-CoA → CoA + Propanoyl phosphate in the cytosol. Phosphate acetyltransferase (EC 2.3.1.8), encoded by WP_002955883.1.
- UDPglucose ⇌ UDPgalactose in the cytosol. UDPglucose 4-epimerase (EC 5.1.3.2), encoded by WP_002955454.1 or WP_002955918.1 or WP_002956456.1 or WP_002956481.1 or WP_015453255.1.